One subsystem of 1263758.3 (emmamglass/Bacterial_Pathogens_GENRE_Database), a genome-scale metabolic model of Mycoplasmoides pneumoniae 51494: 18 reactions and 16 genes.
The model file names no subsystems; reactions are grouped by the subsystem or pathway that their identifiers have in BiGG, VMH, KEGG or MetaCyc, so a group may be only a fragment of its pathway.
Identifiers like mpn:MPN628 are KEGG genes, often of other species, which seem to stand in for this genome's matching genes.

reaction | equation | compartment | EC | gene rule | PMID
2-Phospho-D-glycerate 2,3-phosphomutase | 3-Phosphoglycerate <-> 2-Phospho-D-glycerate | cytosol | 5.4.2.1, 5.4.2.11, 5.4.2.12 | mpn:MPN628 | -
14-3-2-protein | 2-Phospho-D-glycerate <-> Phosphoenolpyruvate + H2O | cytosol | 4.2.1.11 | mpn:MPN606 | -
ATP:pyruvate 2-O-phosphotransferase | ADP + Phosphoenolpyruvate + H+ <-> ATP + Pyruvate | cytosol | 2.7.1.40 | mpn:MPN303 | -
pyruvate dehydrogenase E1 component alpha subunit | Pyruvate + TPP + H+ -> CO2 + 2-Hydroxyethyl-ThPP | cytosol | 1.2.4.1, 2.2.1.6, 4.1.1.1 | mpn:MPN392 or mpn:MPN393 | -
2-(alpha-Hydroxyethyl)thiamine diphosphate:lipoamide | Lipoamide + 2-Hydroxyethyl-ThPP <-> TPP + S-Acetyldihydrolipoamide | cytosol | 1.2.4.1 | mpn:MPN392 or mpn:MPN393 | -
DIHYDLIPACETRANS-RXN | Dihydrolipoamide + Acetyl-CoA <-> CoA + S-Acetyldihydrolipoamide | cytosol | 2.3.1.12 | mpn:MPN391 | -
(S)-Lactate:NAD+ oxidoreductase | L-Lactate + NAD <-> NADH + Pyruvate + H+ | cytosol | 1.1.1.27 | mpn:MPN674 | -
Protein-N(pai)-phosphohistidine:sugar N(pai)-phosphotransferase | ALPHA-D-GLUCOSE + Protein N-pros-phosphohistidine <-> 6-O-phosphonato-alpha-D-glucopyranose + Protein histidine | cytosol | 2.7.1.69 | mpm:MPNA2070 | -
RXN-6182 | 6-O-phosphonato-alpha-D-glucopyranose <-> 6-O-phosphonato-beta-D-fructofuranose | cytosol | 5.3.1.9 | mpn:MPN250 | -
6-phosphofructokinase | ATP + 6-O-phosphonato-beta-D-fructofuranose <-> 1,6-di-O-phosphonato-beta-D-fructofuranose + ADP + H+ | cytosol | 2.7.1.11 | mpn:MPN302 | -
1,6-Diphosphofructose aldolase | 1,6-di-O-phosphonato-beta-D-fructofuranose <-> Glycerone-phosphate + Glyceraldehyde3-phosphate | cytosol | 4.1.2.13 | mpn:MPN025 | -
Triosephosphate Isomerase | Glyceraldehyde3-phosphate <-> Glycerone-phosphate | cytosol | 5.3.1.1 | mpn:MPN629 | -
3-phosphoglyceraldehyde dehydrogenase | NAD + Phosphate + Glyceraldehyde3-phosphate <-> NADH + H+ + 1,3-Bisphospho-D-glycerate | cytosol | 1.2.1.12, 1.2.1.59 | mpn:MPN430 | -
3-PGK | ATP + 3-Phosphoglycerate <-> 1,3-Bisphospho-D-glycerate + ADP | cytosol | 2.7.2.3 | mpn:MPN429 | -
Enzyme N6-(Dihydrolipoyl)Lysine:Nad+ Oxidoreductase; Dihydrolipoyl Dehydrogenase | Dihydrolipoamide-E + NAD <-> Enzyme N6-(lipoyl)lysine + NADH + H+ | cytosol | 1.8.1.4 | mpn:MPN390 | -
Glucose-6-Phosphate Isomerase | D-glucose-6-phosphate <-> beta-D-Glucose 6-phosphate | cytosol | 5.1.3.15, 5.3.1.9 | mpn:MPN250 | -
Glucose-6-Phosphate Isomerase | beta-D-Glucose 6-phosphate <-> D-fructose-6-phosphate | cytosol | 5.3.1.9 | mpn:MPN250 | -
ALCOHOL-DEHYDROG-RXN | Ethanol + NAD <-> NADH + H+ + Acetaldehyde | cytosol | 1.1.1.1, 1.1.1.71 | phb:HYN04_09505 | -

Subsystem: Glycolysis / Gluconeogenesis